Fructose and mannose metabolism in an organism or community that the file does not name
Subsystem of Shewanella_SEED_model (Waschina/gapseqEval), a genome-scale metabolic model of an organism or community that the file does not name. It holds 5 reactions and 7 genes.
The model file names no subsystems; reactions are grouped by the subsystem or pathway that their identifiers have in BiGG, VMH, KEGG or MetaCyc, so a group may be only a fragment of its pathway.

- ATP + D-Fructose <=> ADP + H+ + D-fructose-1-phosphate in the cytosol_0. ATP:D-fructose 1-phosphotransferase (EC 2.7.1.3), encoded by 6666666.524381.peg.205.
- ATP + D-fructose-1-phosphate <=> ADP + H+ + D-fructose-1,6-bisphosphate in the cytosol_0. ATP:D-fructose-1-phosphate 6-phosphotransferase (EC 2.7.1.56), encoded by 6666666.524381.peg.672.
- D-fructose-1-phosphate <=> Glycerone-phosphate + D-Glyceraldehyde in the cytosol_0. D-Fructose 1-phosphate D-glyceraldehyde-3-phosphate-lyase (EC 4.1.2.13), encoded by 6666666.524381.peg.909.
- L-Rhamnulose 1-phosphate <=> Glycerone-phosphate + L-Lactaldehyde in the cytosol_0. L-Rhamnulose-1-phosphate lactaldehyde-lyase (EC 4.1.2.19), encoded by 6666666.524381.peg.3468.
- ATP + D-Glyceraldehyde <=> ADP + H+ + Glyceraldehyde3-phosphate in the cytosol_0. ATP:D-glyceraldehyde 3-phosphotransferase (EC 2.7.1.28), encoded by 6666666.524381.peg.491 or 6666666.524381.peg.4459 or 6666666.524381.peg.1716.

Genes: 6666666.524381.peg.491, 6666666.524381.peg.4459, 6666666.524381.peg.1716, 6666666.524381.peg.672, 6666666.524381.peg.205, 6666666.524381.peg.909, 6666666.524381.peg.3468